One subsystem of Arnold2014_fum2_Cntl_Loopless_Rmax (HAHerrmann/FluxSamplingCol0Fum2), a genome-scale metabolic model of Arabidopsis thaliana: 124 reactions.

1. SO4 diffusion
   Sulfate [cytosol] → Sulfate [chloroplast] Closed in the default model.

2. NO2 transporter
   Nitrite [cytosol] → Nitrite [chloroplast]

3. Nucleotide transporter
   ADP [chloroplast] + ATP [cytosol] + Orthophosphate [chloroplast] → Orthophosphate [cytosol] + ATP [chloroplast] + ADP [cytosol]

4. ADP/ATP carrier
   ATP [mitochondrion] + Orthophosphate [cytosol] + ADP [cytosol] → ATP [cytosol] + ADP [mitochondrion] + Orthophosphate [mitochondrion]

5. Brittle1 protein transporter
   Adenosine 5-phosphate [chloroplast] → Adenosine 5-phosphate [cytosol]

6. NAD transporter
   NAD+ [cytosol] + Adenosine 5-phosphate [chloroplast] ⇌ Adenosine 5-phosphate [cytosol] + NAD+ [chloroplast]

7. Brittle1 protein transporter
   ADP [chloroplast] → ADP [cytosol] Closed in the default model.

8. Brittle1 protein transporter
   ATP [chloroplast] → ATP [cytosol] Closed in the default model.

9. NAD transporter
   ADP [chloroplast] + NAD+ [cytosol] ⇌ NAD+ [chloroplast] + ADP [cytosol]

10. TP/Pi translocator
   3-Phosphoglycerate [chloroplast] + Orthophosphate [cytosol] → Orthophosphate [chloroplast] + 3-Phosphoglycerate [cytosol]

11. TP/Pi translocator
   Glyceraldehyde 3-phosphate [chloroplast] + Orthophosphate [cytosol] → Orthophosphate [chloroplast] + Glyceraldehyde 3-phosphate [cytosol]

12. TP/Pi translocator
   Orthophosphate [cytosol] + Dihydroxyacetone phosphate [chloroplast] → Dihydroxyacetone phosphate [cytosol] + Orthophosphate [chloroplast] Closed in the default model.

13. PEP/Pi translocator
   Phosphoenolpyruvate [cytosol] + Orthophosphate [chloroplast] → Phosphoenolpyruvate [chloroplast] + Orthophosphate [cytosol] Closed in the default model.

14. GCA/GCEA shuffle
   Glycolate [chloroplast] → Glycolate [cytosol]

15. GCA diffusion
   Glycolate [cytosol] ⇌ Glycolate [peroxisome]

16. GCA/GCEA shuffle
   Glycerate [cytosol] → Glycerate [chloroplast] Closed in the default model.

17. G6P exporter
   Glucose 6-phosphate [cytosol] + Orthophosphate [chloroplast] ⇌ Glucose 6-phosphate [chloroplast] + Orthophosphate [cytosol]

18. Glc transporter
   Glucose [chloroplast] → Glucose [cytosol] Closed in the default model.

19. Mas exporter
   Maltose [chloroplast] → Maltose [cytosol] Closed in the default model.

20. Polyol transporter 5
   Ribose [cytosol] → Ribose [chloroplast]

21. Dicarboxylate carrier
   Succinate [cytosol] + Orthophosphate [mitochondrion] ⇌ Orthophosphate [cytosol] + Succinate [mitochondrion]

22. Di-/ri-carboxylate carrier
   Citrate [mitochondrion] + alpha-Ketoglutarate, 2-Oxoglutarate [cytosol] → alpha-Ketoglutarate, 2-Oxoglutarate [mitochondrion] + Citrate [cytosol] Closed in the default model.

23. Di-/ri-carboxylate carrier
   Malate [cytosol] + Citrate [mitochondrion] ⇌ Malate [mitochondrion] + Citrate [cytosol]

24. Dicarboxylate carrier
   Malate [cytosol] + Orthophosphate [mitochondrion] ⇌ Orthophosphate [cytosol] + Malate [mitochondrion]

25. Di-/ri-carboxylate carrier
   Malate [cytosol] + Isocitrate [mitochondrion] ⇌ Isocitrate [cytosol] + Malate [mitochondrion]

26. Di-/ri-carboxylate carrier
   Malate [cytosol] + cis-Aconitate [mitochondrion] ⇌ cis-Aconitate [cytosol] + Malate [mitochondrion]

27. Di-/ri-carboxylate carrier
   cis-Aconitate [mitochondrion] + Oxaloacetate [cytosol] ⇌ Oxaloacetate [mitochondrion] + cis-Aconitate [cytosol]

28. Di-/ri-carboxylate carrier
   Isocitrate [mitochondrion] + alpha-Ketoglutarate, 2-Oxoglutarate [cytosol] → alpha-Ketoglutarate, 2-Oxoglutarate [mitochondrion] + Isocitrate [cytosol] Closed in the default model.

29. Di-/ri-carboxylate carrier
   alpha-Ketoglutarate, 2-Oxoglutarate [cytosol] + cis-Aconitate [mitochondrion] → cis-Aconitate [cytosol] + alpha-Ketoglutarate, 2-Oxoglutarate [mitochondrion] Closed in the default model.

30. Di-/ri-carboxylate carrier
   Citrate [mitochondrion] + Oxaloacetate [cytosol] → Oxaloacetate [mitochondrion] + Citrate [cytosol] Closed in the default model.

31. Di-/ri-carboxylate carrier
   Isocitrate [mitochondrion] + Oxaloacetate [cytosol] → Oxaloacetate [mitochondrion] + Isocitrate [cytosol] Closed in the default model.

32. Di-/ri-carboxylate carrier
   Citrate [mitochondrion] + Succinate [cytosol] → Succinate [mitochondrion] + Citrate [cytosol] Closed in the default model.

33. Di-/ri-carboxylate carrier
   Isocitrate [mitochondrion] + Succinate [cytosol] → Isocitrate [cytosol] + Succinate [mitochondrion] Closed in the default model.

34. Di-/ri-carboxylate carrier
   Succinate [cytosol] + cis-Aconitate [mitochondrion] → Succinate [mitochondrion] + cis-Aconitate [cytosol] Closed in the default model.

35. SCA/Fum carrier
   Succinate [cytosol] + Fumarate [mitochondrion] → Succinate [mitochondrion] + Fumarate [cytosol]

36. B0,+-type amino acid transporter 1
   GABA, 4-Aminobutyrate [cytosol] ⇌ GABA, 4-Aminobutyrate [mitochondrion]

37. Pro uniporter
   Proline [cytosol] → Proline [mitochondrion]

38. P5C exporter
   1-Pyrroline-5-carboxylate [chloroplast] → 1-Pyrroline-5-carboxylate [cytosol]

39. P5C exporter
   1-Pyrroline-5-carboxylate [mitochondrion] → 1-Pyrroline-5-carboxylate [cytosol]

40. Fum exporter
   Fumarate [chloroplast] → Fumarate [cytosol]

41. H-Cys exporter
   Homocysteine [chloroplast] → Homocysteine [cytosol]

42. orO exporter
   Orotate [mitochondrion] → Orotate [cytosol]

43. DHO shuffle
   Dihydroorotate [chloroplast] → Dihydroorotate [cytosol]

44. DHO shuffle
   Dihydroorotate [cytosol] → Dihydroorotate [mitochondrion]

45. O2 diffusion
   O2, oxygen [cytosol] ⇌ O2, oxygen [chloroplast]

46. O2 diffusion
   O2, oxygen [cytosol] ⇌ O2, oxygen [mitochondrion]

47. O2 diffusion
   O2, oxygen [cytosol] ⇌ O2, oxygen [peroxisome]

48. CO2 diffusion
   CO2, carbon dioxide [cytosol] ⇌ CO2, carbon dioxide [chloroplast]

49. CO2 diffusion
   CO2, carbon dioxide [cytosol] → CO2, carbon dioxide [mitochondrion] Closed in the default model.

50. H2O diffusion
   H2O, water [cytosol] ⇌ H2O, water [chloroplast]

51. H2O diffusion
   H2O, water [cytosol] ⇌ H2O, water [mitochondrion]

52. H2O diffusion
   H2O, water [cytosol] ⇌ H2O, water [peroxisome]

53. Proton diffusion
   H+, proton [cytosol] → H+, proton [peroxisome] Closed in the default model.

54. NH4 diffusion
   Ammonia [cytosol] ⇌ Ammonia [chloroplast]

55. NH4 diffusion
   Ammonia [cytosol] ⇌ Ammonia [mitochondrion]

56. H2S diffusion
   Hydrogen sulfide [cytosol] ⇌ Hydrogen sulfide [chloroplast]

57. H2S diffusion
   Hydrogen sulfide [cytosol] ⇌ Hydrogen sulfide [mitochondrion]

58. AC diffusion
   Acetate [cytosol] ⇌ Acetate [chloroplast]

59. AC diffusion
   Acetate [cytosol] ⇌ Acetate [mitochondrion]

60. Pyr diffusion
   Pyruvate [cytosol] ⇌ Pyruvate [chloroplast]

61. Pyr diffusion
   Pyruvate [cytosol] → Pyruvate [mitochondrion]

62. Pyr diffusion
   Pyruvate [cytosol] ⇌ Pyruvate [peroxisome]

63. GCEA diffusion
   Glycerate [cytosol] → Glycerate [peroxisome] Closed in the default model.

64. OAA diffusion
   Oxaloacetate [cytosol] ⇌ Oxaloacetate [peroxisome]

65. KG diffusion
   alpha-Ketoglutarate, 2-Oxoglutarate [cytosol] ⇌ alpha-Ketoglutarate, 2-Oxoglutarate [peroxisome]

66. Asn diffusion
   Asparagine [cytosol] → H+, proton [peroxisome] + Asparagine [peroxisome] Closed in the default model.

67. Asp diffusion
   Aspartate [cytosol] ⇌ Aspartate [peroxisome]

68. Cys diffusion
   Cysteine [cytosol] ⇌ Cysteine [peroxisome]

69. Gln diffusion
   Glutamine [cytosol] → Glutamine [peroxisome] + H+, proton [peroxisome] Closed in the default model.

70. Gly diffusion
   Glycine [cytosol] ⇌ Glycine [peroxisome]

71. Met diffusion
   Methionine [cytosol] → Methionine [peroxisome] Closed in the default model.

72. Pro diffusion
   Proline [cytosol] → Proline [peroxisome] Closed in the default model.

73. Ala exporter
   Alanine [chloroplast] → Alanine [cytosol]

74. B0,+-type amino acid transporter 1
   Alanine [cytosol] ⇌ Alanine [mitochondrion]

75. Ala diffusion
   Alanine [cytosol] ⇌ Alanine [peroxisome]

76. Arg exporter
   Arginine [chloroplast] → Arginine [cytosol]

77. B0,+-type amino acid transporter 1
   Arginine [cytosol] ⇌ Arginine [mitochondrion]

78. Basic amino acid carriers
   Histidine [mitochondrion] + Arginine [cytosol] → Arginine [mitochondrion] + Histidine [cytosol] Closed in the default model.

79. His diffusion
   Histidine [cytosol] → Histidine [peroxisome] Closed in the default model.

80. His importer
   Histidine [cytosol] → Histidine [mitochondrion] Closed in the default model.

81. Basic amino acid carriers
   Lysine [mitochondrion] + Arginine [cytosol] → Lysine [cytosol] + Arginine [mitochondrion] Closed in the default model.

82. B0,+-type amino acid transporter 1
   Lysine [cytosol] → Lysine [mitochondrion] Closed in the default model.

83. Lys diffusion
   Lysine [cytosol] → Lysine [peroxisome] Closed in the default model.

84. Arg diffusion
   Arginine [cytosol] → Arginine [peroxisome] Closed in the default model.

85. Asn importer
   Asparagine [cytosol] → H+, proton [chloroplast] + Asparagine [chloroplast]

86. PRPP exporter
   H+, proton [chloroplast] + 5-Phosphoribosyl 1-pyrophosphate [chloroplast] → 5-Phosphoribosyl 1-pyrophosphate [cytosol]

87. Asn importer
   Asparagine [cytosol] → Asparagine [mitochondrion] Closed in the default model.

88. His exporter
   Histidine [chloroplast] → Histidine [cytosol] Closed in the default model.

89. Ile exporter
   Isoleucine [chloroplast] → Isoleucine [cytosol] Closed in the default model.

90. Ile diffusion
   Isoleucine [cytosol] → Isoleucine [peroxisome] Closed in the default model.

91. Ile importer
   Isoleucine [cytosol] → Isoleucine [mitochondrion] Closed in the default model.

92. Leu exporter
   Leucine [chloroplast] → Leucine [cytosol] Closed in the default model.

93. Leu diffusion
   Leucine [cytosol] → Leucine [peroxisome] Closed in the default model.

94. Leu importer
   Leucine [cytosol] → Leucine [mitochondrion]

95. Lys exporter
   Lysine [chloroplast] → Lysine [cytosol] Closed in the default model.

96. Met importer
   Methionine [cytosol] → Methionine [chloroplast] Closed in the default model.

97. Met importer
   Methionine [cytosol] → Methionine [mitochondrion] Closed in the default model.

98. Phe exporter
   Phenylalanine [chloroplast] → Phenylalanine [cytosol] Closed in the default model.

99. Phe diffusion
   Phenylalanine [cytosol] → Phenylalanine [peroxisome] Closed in the default model.

100. Phe importer
   Phenylalanine [cytosol] → Phenylalanine [mitochondrion] Closed in the default model.

101. Pro importer
   Proline [cytosol] → Proline [chloroplast] Closed in the default model.

102. Ser exporter
   Serine [chloroplast] → Serine [cytosol]

103. Ser diffusion
   Serine [cytosol] → Serine [peroxisome] Closed in the default model.

104. Ser importer
   Serine [cytosol] → Serine [mitochondrion]

105. Gly/Ser shuffle
   Serine [mitochondrion] + Glycine [cytosol] → Serine [cytosol] + Glycine [mitochondrion]

106. Thr exporter
   Threonine [chloroplast] → Threonine [cytosol]

107. Thr diffusion
   Threonine [cytosol] → Threonine [peroxisome] Closed in the default model.

108. Thr importer
   Threonine [cytosol] → Threonine [mitochondrion] Closed in the default model.

109. Trp exporter
   Tryptophan [chloroplast] → Tryptophan [cytosol]

110. Trp diffusion
   Tryptophan [cytosol] → Tryptophan [peroxisome] Closed in the default model.

111. Trp importer
   Tryptophan [cytosol] → Tryptophan [mitochondrion] Closed in the default model.

112. Tyr exporter
   Tyrosine [chloroplast] → Tyrosine [cytosol] Closed in the default model.

113. Tyr diffusion
   Tyrosine [cytosol] → Tyrosine [peroxisome] Closed in the default model.

114. Tyr importer
   Tyrosine [cytosol] → Tyrosine [mitochondrion] Closed in the default model.

115. Val exporter
   Valine [chloroplast] → Valine [cytosol] Closed in the default model.

116. Val diffusion
   Valine [cytosol] → Valine [peroxisome] Closed in the default model.

117. Val importer
   Valine [cytosol] → Valine [mitochondrion]

118. Dicarboxylate transporter
   alpha-Ketoglutarate, 2-Oxoglutarate [cytosol] + Malate [chloroplast] → Malate [cytosol] + alpha-Ketoglutarate, 2-Oxoglutarate [chloroplast] Closed in the default model.

119. Dicarboxylate transporter
   Malate [cytosol] + Glutamate [chloroplast] → Malate [chloroplast] + Glutamate [cytosol] Closed in the default model.

120. B0,+-type amino acid transporter 1
   Glutamate [cytosol] → Glutamate [mitochondrion] Closed in the default model.

121. Pro/Glu antiporter
   Proline [cytosol] + Glutamate [mitochondrion] → Glutamate [cytosol] + Proline [mitochondrion]

122. Glu diffusion
   Glutamate [cytosol] ⇌ Glutamate [peroxisome]

123. Glu importer
   Glutamate [cytosol] → Glutamate [chloroplast]

124. Mal diffusion
   Malate [cytosol] → Malate [peroxisome] Closed in the default model.

Subsystem: transport